One subsystem of Lactobacillus kefiranofaciens strain ATCC 43761 (Tjmoutinho/Lactobacillus), a genome-scale metabolic model of Lactobacillus kefiranofaciens: 7 reactions and 4 genes.
The model file names no subsystems; reactions are grouped by the subsystem or pathway that their identifiers have in BiGG, VMH, KEGG or MetaCyc, so a group may be only a fragment of its pathway.

- H2O + N-acetyl-LL-2,6-diaminopimelate ⇌ Acetate + LL-2,6-Diaminopimelate in the cytosol. N6-Acetyl-LL-2,6-diaminoheptanedioate amidohydrolase (EC 3.5.1.47), encoded by 267818_._5_._peg_._1104.
- LL-2,6-Diaminopimelate ⇌ meso-2,6-Diaminopimelate in the cytosol. LL-2,6-Diaminoheptanedioate 2-epimerase (EC 5.1.1.7), encoded by 267818_._5_._peg_._1108.
- H+ + meso-2,6-Diaminopimelate → CO2 + L-Lysine in the cytosol. meso-2,6-diaminoheptanedioate carboxy-lyase (L-lysine-forming) (EC 4.1.1.20), encoded by 267818_._5_._peg_._1106.
- ATP + meso-2,6-Diaminopimelate + UDP-N-acetylmuramoyl-L-alanyl-D-glutamate → ADP + Phosphate + H+ + UDP-N-acetylmuramoyl-L-alanyl-D-gamma-glutamyl-meso-2-6-diaminopimelate in the cytosol. UDP-N-acetylmuramoyl-L-alanyl-D-glutamate:(L)-meso-2,6-diaminoheptanedioate gamma-ligase (ADP-forming) (EC 6.3.2.13), no gene assigned.
- ATP + Ala-Ala + UDP-N-acetylmuramoyl-L-alanyl-D-gamma-glutamyl-meso-2-6-diaminopimelate → ADP + Phosphate + H+ + UDP-N-acetylmuramoyl-L-alanyl-D-glutamyl-6-carboxy-L-lysyl-D-alanyl- D-alanine in the cytosol. UDP-N-acetylmuramoyl-L-alanyl-D-glutamyl-meso-2,6-diaminoheptanedioate:D-alanyl-D-alanine ligase(ADP-forming) (EC 6.3.2.10, 6.3.2.15), no gene assigned.
- L-2-Amino-6-oxopimelate → H2O + H+ + tetrahydrodipicolinate in the cytosol. rxn03012 (EC 3.5.99.-), no gene assigned.
- H2O + Acetyl-CoA + tetrahydrodipicolinate ⇌ CoA + L-2-Acetamido-6-oxopimelate in the cytosol. Acetyl-CoA:L-2,3,4,5-tetrahydrodipicolinate N2-acetyltransferase (EC 2.3.1.89), encoded by 267818_._5_._peg_._1105.

Genes: 267818_._5_._peg_._1105, 267818_._5_._peg_._1108, 267818_._5_._peg_._1104, 267818_._5_._peg_._1106

Subsystem: Lysine biosynthesis